One subsystem of SRR9219897.asm1 (Gibbons-Lab/2021_microbiome_course_data), a genome-scale metabolic model of an organism or community that the file does not name: 5 reactions and 3 genes.
The model file names no subsystems; reactions are grouped by the subsystem or pathway that their identifiers have in BiGG, VMH, KEGG or MetaCyc, so a group may be only a fragment of its pathway.

1. Fatty acid  CoA ligase  hexadecanoate, EC 6.2.1.3
   ATP + CoA + Hexadecanoate (n-C16:0) → AMP + Palmitoyl-CoA (n-C16:0CoA) + Diphosphate  (cytosol)
   Genes: k141_324_1 or k141_621_6 or k141_848_7

2. Fatty acid  CoA ligase  hexadecenoate
   ATP + CoA + Hexadecenoate (n-C16:1) → AMP + Hexadecenoyl-CoA (n-C16:1CoA) + Diphosphate  (cytosol)
   Genes: k141_324_1 or k141_621_6 or k141_848_7

3. Fatty acid  CoA ligase  octadecanoate, EC 6.2.1.3
   ATP + CoA + Octadecanoate (n-C18:0) → AMP + Diphosphate + Stearoyl-CoA (n-C18:0CoA)  (cytosol)
   Genes: k141_324_1 or k141_848_7

4. Fatty acid  CoA ligase  octadecenoate
   ATP + CoA + Octadecenoate (n-C18:1) → AMP + Octadecenoyl-CoA (n-C18:1CoA) + Diphosphate  (cytosol)
   Genes: k141_324_1 or k141_621_6 or k141_848_7

5. Fatty-acid--CoA ligase (octanoate), EC 6.2.1.3
   ATP + CoA + Octanoate (n-C8:0) → AMP + Octanoyl-CoA (n-C8:0CoA) + Diphosphate  (cytosol)
   Genes: k141_324_1 or k141_848_7

Genes: k141_324_1, k141_621_6, k141_848_7

Subsystem: Fatty acid activation